One subsystem of 382_genome (pavan-kumar-s/community_modelling), a genome-scale metabolic model of an organism or community that the file does not name: 8 reactions and 7 genes.

1. chorismate pyruvate-lyase (amino-accepting; anthranilate-forming), EC 4.1.3.27
   NH3 + Chorismate => H2O + H+ + Pyruvate + Anthranilate  (cytosol)
   Genes: (NODE_1_374415_375773 or NODE_2_480099_478540) and NODE_1_2035209_2034649 and NODE_2_478537_476945

2. N-(5-Phospho-D-ribosyl)anthranilate:pyrophosphate phosphoribosyl-transferase, EC 2.4.2.18
   PRPP + Anthranilate => PPi + H+ + N-5-phosphoribosyl-anthranilate  (cytosol)
   Genes: NODE_2_478537_476945

3. N-(5-Phospho-beta-D-ribosyl)anthranilate ketol-isomerase, EC 5.3.1.24
   N-5-phosphoribosyl-anthranilate <=> 1-(2-carboxyphenylamino)-1-deoxyribulose 5-phosphate  (cytosol)
   Genes: NODE_2_476941_475583

4. 1-(2-Carboxyphenylamino)-1-deoxy-D-ribulose-5-phosphate carboxy-lyase(cyclizing), EC 4.1.1.48
   H+ + 1-(2-carboxyphenylamino)-1-deoxyribulose 5-phosphate => H2O + CO2 + Indoleglycerol phosphate  (cytosol)
   Genes: NODE_2_476941_475583

5. (1S,2R)-1-C-(indol-3-yl)glycerol 3-phosphate D-glyceraldehyde-3-phosphate-lyase, EC 4.2.1.20
   Indoleglycerol phosphate <=> indol + Glyceraldehyde3-phosphate  (cytosol)
   Genes: NODE_2_474375_473572 and NODE_2_475568_474378

6. L-serine hydro-lyase (adding indole; L-tryptophan-forming), EC 4.2.1.122
   L-Serine + indol => H2O + L-Tryptophan  (cytosol)
   Genes: NODE_2_474375_473572 and NODE_2_475568_474378

7. L-serine hydro-lyase [adding 1-C-(indol-3-yl)glycerol 3-phosphate; L-tryptophan and glyceraldehyde-3-phosphate-forming], EC 4.2.1.20
   L-Serine + Indoleglycerol phosphate => H2O + L-Tryptophan + Glyceraldehyde3-phosphate  (cytosol)
   Genes: NODE_2_474375_473572 and NODE_2_475568_474378

8. Chorismate pyruvate-lyase (amino-accepting), EC 4.1.3.27
   L-Glutamine + Chorismate => H+ + Pyruvate + L-Glutamate + Anthranilate  (cytosol)
   Genes: (NODE_1_374415_375773 or NODE_2_480099_478540) and NODE_1_2035209_2034649 and NODE_2_478537_476945

Genes: NODE_2_474375_473572, NODE_2_475568_474378, NODE_1_374415_375773, NODE_2_480099_478540, NODE_1_2035209_2034649, NODE_2_478537_476945, NODE_2_476941_475583

Subsystem: TRPSYN-PWY2